Nitrogen cycle - Prosopis cineraria
KEGG pathway pcin01310
Organism: Prosopis cineraria (Eukaryotes > Plants > Eudicots > Pea family)
Derived from the reference map by orthology, which does not show that the pathway is active here.
Class: Pathway map

Assimilatory nitrate reduction, nitrate => ammonia (module M00531, complete in this genome)
1) Nitrate => Nitrite. Nitrite + NAD+ + H2O <=> Nitrate + NADH + H+ (R00794, EC 1.7.1.1, 1.7.1.2). Catalysed by nitrate reductase (NAD(P)H): 129302892, 129302893. Alternatively: Nitrite + NADP+ + H2O <=> Nitrate + NADPH + H+ (R00796, EC 1.7.1.2, 1.7.1.3). Catalysed by nitrate reductase (NAD(P)H): 129302892, 129302893.
2) Nitrite => Ammonia. Ammonia + 2 H2O + 6 Oxidized ferredoxin <=> Nitrite + 6 Reduced ferredoxin + 6 H+ (R00790, EC 1.7.7.1). Catalysed by ferredoxin-nitrite reductase: 129293672, 129299699.

Modules complete in this genome
  Assimilatory nitrate reduction, nitrate => ammonia (M00531)
